GCA_025147325.1 (dienerlab/2026_strain_course): chitin degradation II (Vibrio)
Organism: an organism or community that the file does not name
8 reactions and 7 genes.

reaction | equation | compartment | EC | gene rule | PMID
chitobiose N-acetylglucosaminohydrolase | H2O + Chitobiose => 2 N-Acetyl-D-glucosamine | cytosol | 3.2.1.52 | CP102262_1_1012 or CP102262_1_1270 or CP102262_1_1497 or CP102262_1_1504 or CP102262_1_321 or CP102262_1_3254 or CP102262_1_852 | -
beta-D-Galactosyl-1,4-beta-D-glucosylceramide N-acetylhexosaminohydrolase | H2O + GA2 => LacCer + N-Acetyl-D-chondrosamine | cytosol | 3.2.1.52 | CP102262_1_1012 or CP102262_1_1270 or CP102262_1_1497 or CP102262_1_1504 or CP102262_1_321 or CP102262_1_3254 or CP102262_1_852 | -
Trihexosylceramide N-acetylhexosaminohydrolase | H2O + Globoside => N-Acetyl-D-chondrosamine + Trihexosylceramide | cytosol | 3.2.1.52 | CP102262_1_1012 or CP102262_1_1270 or CP102262_1_1497 or CP102262_1_1504 or CP102262_1_321 or CP102262_1_3254 or CP102262_1_852 | -
N-Acetyl-D-galactosaminyl-(N-acetylneuraminyl)-D-galactosyl-D- glucosylceramide N-acetylhexosaminohydrolase | H2O + GM2 => N-Acetyl-D-chondrosamine + GM3 | cytosol | 3.2.1.52 | CP102262_1_1012 or CP102262_1_1270 or CP102262_1_1497 or CP102262_1_1504 or CP102262_1_321 or CP102262_1_3254 or CP102262_1_852 | -
chitobiose N-acetylglucosaminohydrolase | H2O + Chitobiose => 2 N-Acetyl-beta-D-glucosamine | cytosol | 3.2.1.52 | CP102262_1_1012 or CP102262_1_1270 or CP102262_1_1497 or CP102262_1_1504 or CP102262_1_321 or CP102262_1_3254 or CP102262_1_852 | -
beta-D-Galactosyl-1,4-beta-D-glucosylceramide N-acetylhexosaminohydrolase | H2O + GA2 => LacCer + N-Acetyl-beta-D-galactosamine | cytosol | 3.2.1.52 | CP102262_1_1012 or CP102262_1_1270 or CP102262_1_1497 or CP102262_1_1504 or CP102262_1_321 or CP102262_1_3254 or CP102262_1_852 | -
Trihexosylceramide N-acetylhexosaminohydrolase | H2O + Globoside => Trihexosylceramide + N-Acetyl-beta-D-galactosamine | cytosol | 3.2.1.52 | CP102262_1_1012 or CP102262_1_1270 or CP102262_1_1497 or CP102262_1_1504 or CP102262_1_321 or CP102262_1_3254 or CP102262_1_852 | -
N-Acetyl-D-galactosaminyl-(N-acetylneuraminyl)-D-galactosyl-D- glucosylceramide N-acetylhexosaminohydrolase | H2O + GM2 => GM3 + N-Acetyl-beta-D-galactosamine | cytosol | 3.2.1.52 | CP102262_1_1012 or CP102262_1_1270 or CP102262_1_1497 or CP102262_1_1504 or CP102262_1_321 or CP102262_1_3254 or CP102262_1_852 | -